Vitamin B12 metabolism in Clostridium pasteurianum DSM 525 ATCC 6013
Subsystem of AGORA2 Clostridium pasteurianum DSM 525 ATCC 6013, a genome-scale metabolic model of Clostridium pasteurianum DSM 525 ATCC 6013, version 2.01. It holds 24 reactions and 12 genes.

- ATP + Cobinamide + H+ <=> Adenosyl cobinamide + triphosphate(5-) in the cytosol. Cobinamide adenyltransferase (EC 2.5.1.17), encoded by F502_RS12845. MetaNetX MNXR81868.
- Adenosyl cobinamide + ATP => Adenosyl cobinamide phosphate + ADP + H+ in the cytosol. Adenosyl cobinamide kinase (EC 2.7.1.156), encoded by F502_RS14650. MetaNetX MNXR81559.
- Adenosyl cobinamide phosphate + GTP + H+ => Adenosine-GDP-cobinamide + Diphosphate in the cytosol. Adenosyl cobinamide phosphate guanyltransferase (EC 2.7.1.156), encoded by F502_RS14650. MetaNetX MNXR356.
- Adenosine-GDP-cobinamide + N1-(alpha-D-ribosyl)-5,6-dimethylbenzimidazole => Adenosylcobalamin + GMP + H+ in the cytosol. Adenosylcobalamin 5-phosphate synthase (EC 3.1.3.73), encoded by F502_RS14655. MetaNetX MNXR81563.
- Adenosyl cobinamide + GTP => Adenosyl cobinamide phosphate + GDP + H+ in the cytosol. Adenosyl cobinamide kinase (GTP) (EC 2.7.1.156), encoded by F502_RS14650. MetaNetX MNXR85460.
- cobalt-precorrin 8 <=> Cobyrinate in the cytosol. precorrin-8X methylmutase (EC 5.4.1.2), encoded by F502_RS12860. MetaNetX MNXR82041.
- 2 S-Adenosyl-L-methionine + Coproporphyrinogen III => 2 CO2 + 2 5-Deoxyadenosine + 2 L-methionine + Protoporphyrinogen IX in the cytosol. Oxygen Independent coproporphyrinogen-III oxidase (EC 1.3.99.22), no gene assigned. MetaNetX MNXR1273.
- ATP + Cob(I)yrinate a,c diamide + H+ => Adenosyl cobyrinate diamide + triphosphate(5-) in the cytosol. cob(I)yrinic acid a,c-diamide adenosyltransferase (EC 2.5.1.17), encoded by F502_RS12845. MetaNetX MNXR82082.
- Adenosyl cobyrinate diamide + 4 ATP + 4 L-glutamine + 4 H2O => adenosyl-cobyric acid + 4 ADP + 4 L-glutamate + 4 H+ + 4 phosphate in the cytosol. adenosylcobyric acid synthase (glutamine-hydrolysing) (EC 6.3.5.10), encoded by F502_RS12830. MetaNetX MNXR81554.
- adenosyl-cobyric acid + 1-Aminopropan-2-ol + ATP => Adenosyl cobinamide + ADP + H+ + phosphate in the cytosol. adenosylcobinamide-phosphate synthase (EC 6.3.1.10), encoded by F502_RS12835. MetaNetX MNXR81553.
- adenosyl-cobyric acid + D-1-Aminopropan-2-ol O-phosphate + ATP => Adenosyl cobinamide phosphate + ADP + H+ + phosphate in the cytosol. adenosylcobinamide-phosphate synthase (EC 6.3.1.10), encoded by F502_RS12835. MetaNetX MNXR469.
- S-Adenosyl-L-methionine + Precorrin 3B => S-Adenosyl-L-homocysteine + 3 H+ + Precorrin 4 in the cytosol. precorrin-3B C17-methyltransferase (EC 2.1.1.131), encoded by F502_RS12895. MetaNetX MNXR4114.
- S-Adenosyl-L-methionine + Precorrin 1 <=> S-Adenosyl-L-homocysteine + dihydrosirohydrochlorin in the cytosol. S adenosyl L methionine precorrin 1 C methyltransferase, encoded by F502_RS12195. MetaNetX MNXR6043.
- S-Adenosyl-L-methionine + Uroporphyrinogen III <=> S-Adenosyl-L-homocysteine + H+ + Precorrin 1 in the cytosol. S adenosyl L methionine uroporphyrinogen III C methyltransferase, encoded by F502_RS12195. MetaNetX MNXR5475.
- S-Adenosyl-L-methionine + dihydrosirohydrochlorin => S-Adenosyl-L-homocysteine + H+ + Precorrin 3 A in the cytosol. precorrin-2 C20-methyltransferase (EC 2.1.1.130), encoded by F502_RS12880. MetaNetX MNXR4115.
- S-Adenosyl-L-methionine + Precorrin 4 => S-Adenosyl-L-homocysteine + H+ + Precorrin 5 in the cytosol. precorrin-4 C11-methyltransferase (EC 2.1.1.133), encoded by F502_RS12885. MetaNetX MNXR4113.
- H+ + Precorrin 8 => Hydrogenobyrinate in the cytosol. precorrin-8X methylmutase (EC 5.4.1.2), encoded by F502_RS12860. MetaNetX MNXR83577.
- N1-(5-Phospho-alpha-D-ribosyl)-5,6-dimethylbenzimidazole + H2O => phosphate + N1-(alpha-D-ribosyl)-5,6-dimethylbenzimidazole in the cytosol. alpha-ribazole 5-phosphate phosphatase (EC 3.1.3.-), no gene assigned. MetaNetX MNXR4671.
- Co2+ + sirohydrochlorin => cobalt-precorrin 2 + H+ in the cytosol. sirohydrochlorin cobaltochelatase, irreversible (EC 4.99.1.3), encoded by F502_RS12825. MetaNetX MNXR85382.
- S-Adenosyl-L-methionine + cobalt-precorrin 2 => S-Adenosyl-L-homocysteine + cobalt-precorrin 3 + H+ in the cytosol. precorrin-2 C20-methyltransferase (EC 2.1.1.130), encoded by F502_RS12880. MetaNetX MNXR82029.
- S-Adenosyl-L-methionine + cobalt-precorrin 3 => S-Adenosyl-L-homocysteine + cobalt-precorrin 4 in the cytosol. precorrin-3B C17-methyltransferase (EC 2.1.1.131), encoded by F502_RS12895. MetaNetX MNXR68567.
- S-Adenosyl-L-methionine + cobalt-precorrin 4 => S-Adenosyl-L-homocysteine + cobalt-precorrin 5 + H+ in the cytosol. precorrin-4 C11-methyltransferase (EC 2.1.1.133), encoded by F502_RS12885. MetaNetX MNXR68568.
- Fe2+ + sirohydrochlorin => 3 H+ + Siroheme in the cytosol. sirohydrochlorin ferrochelatase (EC 2.1.1.107, 1.3.1.76, 4.99.1.4), encoded by F502_RS12825. MetaNetX MNXR69900.
- H+ + L-Threonine O-3-phosphate => D-1-Aminopropan-2-ol O-phosphate + CO2 in the cytosol. threonine-phosphate decarboxylase (EC 4.1.1.81), encoded by F502_RS12840. MetaNetX MNXR5061.